# Cardiolipin Biosynthesis CL(i-12:0/i-18:0/i-21:0/i-12:0) (SMP0053276, PW054184)

Organism: Homo sapiens
Category: Disease

## Description
Cardiolipin (CL) is an important component of the inner mitochondrial membrane where it constitutes about 20% of the total lipid composition. It is essential for the optimal function of numerous enzymes that are involved in mitochondrial energy metabolism. (Wikipedia) Cardiolipin biosynthesis occurs mainly in the mitochondria, but there also exists an alternative synthesis route for CDP-diacylglycerol that takes place in the endoplasmic reticulum. This second route may supplement this pathway. All membrane-localized enzymes are coloured dark green in the image. First, dihydroxyacetone phosphate (or glycerone phosphate) from glycolysis is used by the cytosolic enzyme glycerol-3-phosphate dehydrogenase [NAD(+)] to synthesize sn-glycerol 3-phosphate. Second, the mitochondrial outer membrane enzyme glycerol-3-phosphate acyltransferase esterifies an acyl-group to the sn-1 position of sn-glycerol 3-phosphate to form 1-acyl-sn-glycerol 3-phosphate (lysophosphatidic acid or LPA). Third, the enzyme 1-acyl-sn-glycerol-3-phosphate acyltransferase converts LPA into phosphatidic acid (PA or 1,2-diacyl-sn-glycerol 3-phosphate) by esterifying an acyl-group to the sn-2 position of the glycerol backbone. PA is then transferred to the inner mitochondrial membrane to continue cardiolipin synthesis. Fourth, magnesium-dependent phosphatidate cytidylyltransferase catalyzes the conversion of PA into CDP-diacylglycerol. Fifth, CDP-diacylglycerol--glycerol-3-phosphate 3-phosphatidyltransferase synthesizes phosphatidylglycerophosphate (PGP). Sixth, phosphatidylglycerophosphatase and protein-tyrosine phosphatase dephosphorylates PGP to form phosphatidylglycerol (PG). Last, cardiolipin synthase catalyzes the synthesis of cardiolipin by transferring a phosphatidyl group from a second CDP-diacylglycerol to PG. It requires a divalent metal cation cofactor. Newly synthesized cardiolipins undergo remodeling, a process carried out by the enzyme tafazzin. A mutated tafazzin gene disrupts this post-synthetic remodeling and causes Barth syndrome (BTHS), an X-linked human disease (PMID: 16973164). BTHS patients seem to lack acyl specificity and consequently, many potential cardiolipin species can exist (PMID: 16226238).

## Reactions and transport
1. NADH + Dihydroxyacetone phosphate + Hydrogen Ion => NAD + Glycerol 3-phosphate; catalyst: Glycerol-3-phosphate dehydrogenase [NAD(+)], cytoplasmic (GPD1)
2. Isododecanoyl-CoA + Glycerol 3-phosphate => Coenzyme A + LPA(i-12:0/0:0); catalyst: Glycerol-3-phosphate acyltransferase 1, mitochondrial (GPAM)
3. LPA(i-12:0/0:0) + Isooctadecanoyl-CoA => Coenzyme A + PA(i-12:0/i-18:0); catalyst: 1-acyl-sn-glycerol-3-phosphate acyltransferase epsilon (AGPAT5)
4. Cytidine triphosphate + PA(i-12:0/i-18:0) => CDP-DG(i-12:0/i-18:0) + Pyrophosphate; catalyst: Phosphatidate cytidylyltransferase 2 (CDS2); EC 2.7.7.41
5. CDP-DG(i-12:0/i-18:0) + Glycerol 3-phosphate => Cytidine monophosphate + PGP(i-12:0/i-18:0); catalyst: CDP-diacylglycerol--glycerol-3-phosphate 3-phosphatidyltransferase, mitochondrial (PGS1); EC 2.7.8.5
6. Water + PGP(i-12:0/i-18:0) => PG(i-12:0/i-18:0) + Phosphate; catalyst: Phosphatidylglycerophosphatase and protein-tyrosine phosphatase 1 (PTPMT1)
7. CDP-DG(i-21:0/i-12:0) + PG(i-12:0/i-18:0) => Cytidine monophosphate + CL(i-12:0/i-18:0/i-21:0/i-12:0); catalyst: Cardiolipin synthase (CRLS1)

## Linked pathways
Glycolysis via Dihydroxyacetone phosphate

## Proteins
Phosphatidate cytidylyltransferase 2 (CDS2, O95674); Cardiolipin synthase (CRLS1, Q9UJA2); CDP-diacylglycerol--glycerol-3-phosphate 3-phosphatidyltransferase, mitochondrial (PGS1, Q32NB8); Glycerol-3-phosphate acyltransferase 1, mitochondrial (GPAM, Q9HCL2); Glycerol-3-phosphate dehydrogenase [NAD(+)], cytoplasmic (GPD1, P21695); Phosphatidylglycerophosphatase and protein-tyrosine phosphatase 1 (PTPMT1, Q8WUK0); 1-acyl-sn-glycerol-3-phosphate acyltransferase epsilon (AGPAT5, Q9NUQ2)

## Metabolites
CDP-DG(i-12:0/i-18:0); CDP-DG(i-21:0/i-12:0); CL(i-12:0/i-18:0/i-21:0/i-12:0); Coenzyme A; Cytidine monophosphate; Cytidine triphosphate; Dihydroxyacetone phosphate; Glycerol 3-phosphate; Hydrogen Ion; Isododecanoyl-CoA; Isooctadecanoyl-CoA; LPA(i-12:0/0:0); NAD; NADH; PA(i-12:0/i-18:0); PG(i-12:0/i-18:0); PGP(i-12:0/i-18:0); Phosphate; Pyrophosphate; Water

## References
PMID 16678169, PMID 21173190, PMID 22409430, PMID 18238778, PMID 16460752, PMID 24549054, PMID 7772607, PMID 14702039, PMID 17974005